Methylglyoxal Metabolism in an organism or community that the file does not name
Subsystem of NT5042 (franciscozorrilla/melanie_screen_GEMs), a genome-scale metabolic model of an organism or community that the file does not name. It holds 3 reactions and 4 genes.
The model file names no subsystems; reactions are grouped by the subsystem or pathway that their identifiers have in BiGG, VMH, KEGG or MetaCyc, so a group may be only a fragment of its pathway.

1. Methylglyoxal synthase (MGSA), EC 4.2.3.3
   Dihydroxyacetone phosphate → Methylglyoxal + Phosphate  (cytosol)
   Genes: none (spontaneous)

2. Aldose reductase (methylglyoxal) (ALR2), EC 1.1.1.-
   H+ + Methylglyoxal + Nicotinamide adenine dinucleotide phosphate - reduced → Acetol + Nicotinamide adenine dinucleotide phosphate  (cytosol)
   Genes: NC_014334_2_2377 or NC_014334_2_528 or NC_014334_2_650

3. Lactoylglutathione lyase (LGTHL), EC 4.4.1.5
   Reduced glutathione + Methylglyoxal → (R)-S-Lactoylglutathione  (cytosol)
   Genes: NC_014334_2_1535

Genes: NC_014334_2_2377, NC_014334_2_528, NC_014334_2_650, NC_014334_2_1535